One subsystem of Latilactobacillus_sakei_ELA214391_testmultiplegenomes (TheMEMOLab/SalmonMicrobialGenomeAtlas_SMGA), a genome-scale metabolic model of Latilactobacillus sakei: 4 reactions and 4 genes.

- Adenine + 5-Phospho-alpha-D-ribose 1-diphosphate -> AMP + Diphosphate in the cytosol. Adenine Phosphoribosyltransferase (EC 2.4.2.7, 2.4.2.8), encoded by Latilactobacillus_sakei_ELA214391__testmultiplegenomes.RAST.CDS.1333.
- Guanine + 5-Phospho-alpha-D-ribose 1-diphosphate -> GMP + Diphosphate in the cytosol. Guanine Phosphoribosyltransferase (EC 2.4.2.22, 2.4.2.7, 2.4.2.8), encoded by Latilactobacillus_sakei_ELA214391__testmultiplegenomes.RAST.CDS.1715.
- Hypoxanthine + 5-Phospho-alpha-D-ribose 1-diphosphate -> IMP + Diphosphate in the cytosol. Hypoxanthine Phosphoribosyltransferase (Hypoxanthine) (EC 2.4.2.8), encoded by Latilactobacillus_sakei_ELA214391__testmultiplegenomes.RAST.CDS.1715.
- 5-Phospho-alpha-D-ribose 1-diphosphate + uracil -> Diphosphate + UMP in the cytosol. uracil phosphoribosyltransferase (EC 2.4.2.9), encoded by Latilactobacillus_sakei_ELA214391__testmultiplegenomes.RAST.CDS.1188 and Latilactobacillus_sakei_ELA214391__testmultiplegenomes.RAST.CDS.1009.

Genes: Latilactobacillus_sakei_ELA214391__testmultiplegenomes.RAST.CDS.1333, Latilactobacillus_sakei_ELA214391__testmultiplegenomes.RAST.CDS.1715, Latilactobacillus_sakei_ELA214391__testmultiplegenomes.RAST.CDS.1188, Latilactobacillus_sakei_ELA214391__testmultiplegenomes.RAST.CDS.1009

Subsystem: Nucleotide salvage pathway